A KEGG organism pathway
Organism: Pseudomonas trivialis (Prokaryotes > Bacteria > other Gammaproteobacteria > Pseudomonas)
The steps and any description are KEGG's general ones. This genome's genes are matched to them by orthology.

Reaction sequence 1:
Step 1: Nitrate => Nitrite. Nitrite + Acceptor + H2O <=> Nitrate + Reduced acceptor (R00798, EC 1.7.99.-). Catalysed by nitrate reductase / nitrite oxidoreductase, alpha subunit: narZ (AA957_26700); nitrate reductase / nitrite oxidoreductase, beta subunit: narH (AA957_26705); nitrate reductase gamma subunit: AA957_26715. Alternatively: Nitrate + Hydroquinone <=> Nitrite + Quinone + H2O (R09497, EC 1.7.5.1). Catalysed by nitrate reductase / nitrite oxidoreductase, alpha subunit: narZ; nitrate reductase / nitrite oxidoreductase, beta subunit: narH; nitrate reductase gamma subunit: AA957_26715.
Step 2: Nitrite => Ammonia. Ammonia + 3 NAD+ + 2 H2O <=> Nitrite + 3 NADH + 3 H+ (R00787, EC 1.7.1.15). Catalysed by nitrite reductase (NADH) large subunit: AA957_27900; nitrite reductase (NADH) small subunit: AA957_27905.

The pathway described above: Nitrogen cycle - Pseudomonas trivialis
KEGG pathway ptv01310
Class: Pathway map

This map is essentially the same as map00910 Nitrogen metabolism, but an emphasis here is how chemical compounds are transformed as a biogeochemical cycle and how different microorganisms are involved in specific transformation processes represented by KEGG module M numbers. They include: nitrogen fixation of converting atmospheric nitrogen to ammonia by diazotrophs, such as Rhizobium and Klebsiella, nitrification or oxidation of ammonia to nitrite and nitrate by denitrifying bacteria, such as Nitrosospira, denitrification or reduction of nitrate ultimately to molecular nitrogen by denitrifying bacteria, such as Pseudomonas, dissimilatory nitrate reduction from nitrate to ammonia by many bacteria including Enterobacteria, and annamox or anaerobic ammonium oxidation for conversion of nitrite and ammonium ion directly to molecular nitrogen by certain Planctomycetota. In the nitrogen cycle, eukaryotes are involved only in the energy-consuming assimilatory nitrate reduction. More details of organism groups responsible for each transformation step can be viewed from Taxonomy mapping.

Modules complete in this genome:
- Dissimilatory nitrate reduction, nitrate => ammonia (M00530)
